P1_A2 (Mvgnu/glyclact): Transport
Organism: an organism or community that the file does not name
164 reactions and 118 genes.
The model file names no subsystems; reactions are grouped by the subsystem or pathway that their identifiers have in BiGG, VMH, KEGG or MetaCyc, so a group may be only a fragment of its pathway.

1. 2  hydroxymethyl phenol transport inout via proton symport (2HXMPt6)
   2 Hydroxymethyl phenol [extracellular space] + H+ [extracellular space] ⇌ 2 Hydroxymethyl phenol [cytosol] + H+ [cytosol]

2. 2 Phosphoglycolate transport inout via proton symport (2PGLYCt6)
   2-Phosphoglycolate [extracellular space] + H+ [extracellular space] ⇌ 2-Phosphoglycolate [cytosol] + H+ [cytosol]

3. 4-hydroxy-L-threonine transport (4HTHRtex)
   4-Hydroxy-L-threonine [extracellular space] ⇌ 4-Hydroxy-L-threonine [periplasm]
   Genes: AJJDEDNH_00943 or AJJDEDNH_02426 or AJJDEDNH_02783 or AJJDEDNH_03566

4. N-Acetyl-D-glucosamine transport via PEP:Pyr PTS (ACGApts)
   N-Acetyl-D-glucosamine [extracellular space] + Phosphoenolpyruvate [cytosol] → N-Acetyl-D-glucosamine 6-phosphate [cytosol] + Pyruvate [cytosol]
   Genes: AJJDEDNH_02558 or AJJDEDNH_04181 or (AJJDEDNH_03139 and AJJDEDNH_04181)

5. Galactose transport via PTS (GALpts)
   D-Galactose [extracellular space] + Phosphoenolpyruvate [cytosol] ⇌ D-Galactose 6-phosphate [cytosol] + Pyruvate [cytosol]
   Genes: AJJDEDNH_02558

6. Adenosine transport in via proton symport (ADNt2)
   Adenosine [extracellular space] + H+ [extracellular space] → Adenosine [cytosol] + H+ [cytosol]
   Genes: AJJDEDNH_00762

7. Dipeptide transport via ABC system ala-gln (ALAGLNtr)
   Ala-Gln [extracellular space] + ATP [cytosol] + H2O [cytosol] → ADP [cytosol] + Ala-Gln [cytosol] + H+ [cytosol] + Phosphate [cytosol]
   Genes: AJJDEDNH_03911

8. Dipeptide transport via ABC system ala-gly (ALAGLYtr)
   L-alanylglycine [extracellular space] + ATP [cytosol] + H2O [cytosol] → ADP [cytosol] + L-alanylglycine [cytosol] + H+ [cytosol] + Phosphate [cytosol]
   Genes: AJJDEDNH_03911

9. Dipeptide transport via ABC system ala-his (ALAHIStr)
   Ala-His [extracellular space] + ATP [cytosol] + H2O [cytosol] → ADP [cytosol] + Ala-His [cytosol] + H+ [cytosol] + Phosphate [cytosol]
   Genes: AJJDEDNH_03911

10. Dipeptide transport via ABC system ala-leu (ALALEUt)
   Ala-Leu [extracellular space] + ATP [cytosol] + H2O [cytosol] → ADP [cytosol] + Ala-Leu [cytosol] + H+ [cytosol] + Phosphate [cytosol]
   Genes: AJJDEDNH_03911

11. Dipeptide transport via ABC system ala-thr (ALATHRtr)
   Ala-L-Thr-L [extracellular space] + ATP [cytosol] + H2O [cytosol] → ADP [cytosol] + Ala-L-Thr-L [cytosol] + H+ [cytosol] + Phosphate [cytosol]
   Genes: AJJDEDNH_03911

12. L-alanine transport via ABC system (ALAabc)
   L-Alanine [extracellular space] + ATP [cytosol] + H2O [cytosol] → ADP [cytosol] + L-Alanine [cytosol] + H+ [cytosol] + Phosphate [cytosol]
   Genes: AJJDEDNH_02704

13. D-Allose transport (transport mechanism unknown - evidence from biolog data) (ALL_D_Et)
   D-Allose [extracellular space] ⇌ D-Allose [cytosol]

14. ARBT6Pt
   Arbutin 6-phosphate [extracellular space] ⇌ Arbutin 6-phosphate [cytosol]

15. Arbutin transport via PEPPyr PTS (ARBTpts)
   Arbutin [extracellular space] + Phosphoenolpyruvate [cytosol] → Arbutin 6-phosphate [cytosol] + Pyruvate [cytosol]
   Genes: AJJDEDNH_02558 or AJJDEDNH_04181 or (AJJDEDNH_03139 and AJJDEDNH_04181)

16. L-arabinose transport via ABC system (ARBabc), EC 3.6.3.17
   L-Arabinose [extracellular space] + ATP [cytosol] + H2O [cytosol] → ADP [cytosol] + L-Arabinose [cytosol] + H+ [cytosol] + Phosphate [cytosol]
   Genes: AJJDEDNH_02826 and AJJDEDNH_03022

17. L-arabinose transport via proton symport (ARBt2r)
   L-Arabinose [extracellular space] + H+ [extracellular space] → L-Arabinose [cytosol] + H+ [cytosol]
   Genes: AJJDEDNH_00991 or AJJDEDNH_01954

18. L-ascorbate transport via PEP:Pyr PTS (ASCBpts)
   L-Ascorbate [extracellular space] + Phosphoenolpyruvate [cytosol] → L-ascorbate-6-phosphate [cytosol] + Pyruvate [cytosol]
   Genes: AJJDEDNH_00301 and AJJDEDNH_02558

19. L-aspartate transport via ABC system (ASPabc), EC 3.6.3.21
   L-Aspartate [extracellular space] + ATP [cytosol] + H2O [cytosol] → ADP [cytosol] + L-Aspartate [cytosol] + H+ [cytosol] + Phosphate [cytosol]
   Genes: AJJDEDNH_02704

20. R R  butanediol transport (BTDt_RR)
   R R 2 3 Butanediol [cytosol] ⇌ R R 2 3 Butanediol [extracellular space]

21. Benzaldehyde transport (BZALt)
   Benzaldehyde [cytosol] ⇌ Benzaldehyde [extracellular space]

22. Cytochrome c peroxidase (CCPpp)
   2 Ferrocytochrome c C42H53FeN8O6S2 [cytosol] + Hydrogen peroxide [periplasm] → 2 Ferricytochrome c C42H52FeN8O6S2 [cytosol] + 2 H2O [periplasm]
   Genes: AJJDEDNH_02090

23. Cadmium transport out via ABC system (CD2abc1), EC 3.6.3.3, 3.6.3.46
   ATP [cytosol] + Cadmium [cytosol] + H2O [cytosol] → ADP [cytosol] + Cadmium [extracellular space] + H+ [cytosol] + Phosphate [cytosol]

24. Cellobiose transport (transport mechanism unknown - evidence from biolog data) (CELLB_Et)
   Cellobiose [extracellular space] ⇌ Cellobiose [cytosol]

25. Choline transport via ABC system (CHLabc)
   ATP [cytosol] + Choline [extracellular space] + H2O [cytosol] → ADP [cytosol] + Choline [cytosol] + H+ [cytosol] + Phosphate [cytosol]
   Genes: AJJDEDNH_01201 or AJJDEDNH_02113

26. Choline sulfate transport in via ABC system (CHOLSabc_1)
   ATP [cytosol] + Choline sulfate [extracellular space] + H2O [cytosol] → ADP [cytosol] + Choline sulfate [cytosol] + H+ [cytosol] + Phosphate [cytosol]
   Genes: AJJDEDNH_02113

27. MNXR1163 (CHSTEROLt_1)
   ATP [cytosol] + Chsterol c [extracellular space] + H2O [cytosol] → ADP [cytosol] + Chsterol c [cytosol] + H+ [cytosol] + Phosphate [cytosol]

28. Citrate transport in via Ca complex (CITt14)
   Calcium [extracellular space] + Citrate [extracellular space] + H+ [extracellular space] → Calcium [cytosol] + Citrate [cytosol] + H+ [cytosol]

29. Cobalt transport via ABC system (COabc)
   ATP [cytosol] + Co2+ [extracellular space] + H2O [cytosol] → ADP [cytosol] + Co2+ [cytosol] + H+ [cytosol] + Phosphate [cytosol]
   Genes: AJJDEDNH_00194

30. Chromate transport out via proton antiport (CRO4t3)
   Chromate [cytosol] + H+ [extracellular space] → Chromate [extracellular space] + H+ [cytosol]

31. Crotonobetaine transport in via ABC system (CTBTabc)
   ATP [cytosol] + Crotonobetaine [extracellular space] + H2O [cytosol] → ADP [cytosol] + Crotonobetaine [cytosol] + H+ [cytosol] + Phosphate [cytosol]
   Genes: AJJDEDNH_02113

32. L-cysteine transport via ABC system (CYSabc), EC 3.6.3.21
   ATP [cytosol] + L-Cysteine [extracellular space] + H2O [cytosol] → ADP [cytosol] + L-Cysteine [cytosol] + H+ [cytosol] + Phosphate [cytosol]
   Genes: AJJDEDNH_01763 or AJJDEDNH_02704

33. Cytidine transport in via proton symport (CYTDt2)
   Cytidine [extracellular space] + H+ [extracellular space] → Cytidine [cytosol] + H+ [cytosol]
   Genes: AJJDEDNH_00762

34. Major Facilitator(MFS) TCDB:2.A.1.14.6 (Clt)
   Chloride [extracellular space] ⇌ Chloride [cytosol]

35. Copper export via ATPase (Cut1), EC 3.6.3.4
   ATP [cytosol] + Copper [cytosol] + H2O [cytosol] → ADP [cytosol] + Copper [extracellular space] + H+ [cytosol] + Phosphate [cytosol]
   Genes: AJJDEDNH_00565

36. Dodecanoate transport via proton symport (DDCAt2pp)
   Dodecanoate (n-C12:0) [periplasm] + H+ [periplasm] → Dodecanoate (n-C12:0) [cytosol] + H+ [cytosol]
   Genes: AJJDEDNH_02541

37. Diacetyl diffusion (DIACTt)
   Diacetyl [cytosol] ⇌ Diacetyl [extracellular space]

38. Dipeptide transport via ABC system  ala asp (DIPEPabc1)
   Ala L asp L [extracellular space] + ATP [cytosol] + H2O [cytosol] → ADP [cytosol] + Ala L asp L [cytosol] + H+ [cytosol] + Phosphate [cytosol]
   Genes: AJJDEDNH_03911

39. Dipeptide transport via ABC system  gly glu (DIPEPabc10)
   ATP [cytosol] + Gly glu L [extracellular space] + H2O [cytosol] → ADP [cytosol] + Gly glu L [cytosol] + H+ [cytosol] + Phosphate [cytosol]
   Genes: AJJDEDNH_03911

40. Dipeptide transport via ABC system  met ala (DIPEPabc12)
   ATP [cytosol] + H2O [cytosol] + Met L ala L C8H16N2O3S [extracellular space] → ADP [cytosol] + H+ [cytosol] + Met L ala L C8H16N2O3S [cytosol] + Phosphate [cytosol]
   Genes: AJJDEDNH_03911

41. Dipeptide transport via ABC system  gly asp (DIPEPabc13)
   ATP [cytosol] + Gly asp L [extracellular space] + H2O [cytosol] → ADP [cytosol] + Gly asp L [cytosol] + H+ [cytosol] + Phosphate [cytosol]
   Genes: AJJDEDNH_03911

42. Dipeptide transport via ABC system  gly pro L (DIPEPabc14)
   ATP [cytosol] + Gly pro L C7H12N2O3 [extracellular space] + H2O [cytosol] → ADP [cytosol] + Gly pro L C7H12N2O3 [cytosol] + H+ [cytosol] + Phosphate [cytosol]
   Genes: AJJDEDNH_03911

43. Dipeptide transport via ABC system  cgly (DIPEPabc15)
   ATP [cytosol] + Cys Gly [extracellular space] + H2O [cytosol] → ADP [cytosol] + Cys Gly [cytosol] + H+ [cytosol] + Phosphate [cytosol]
   Genes: AJJDEDNH_03911

44. Dipeptide transport via ABC system  ala glu (DIPEPabc3)
   Ala L glu L [extracellular space] + ATP [cytosol] + H2O [cytosol] → ADP [cytosol] + Ala L glu L [cytosol] + H+ [cytosol] + Phosphate [cytosol]
   Genes: AJJDEDNH_03911

45. Dipeptide transport via ABC system  gly asn (DIPEPabc8)
   ATP [cytosol] + Gly asn L [extracellular space] + H2O [cytosol] → ADP [cytosol] + Gly asn L [cytosol] + H+ [cytosol] + Phosphate [cytosol]
   Genes: AJJDEDNH_03911

46. S-methyl-5-thio-D-ribose 1-phosphate transport via diffusion (DRU1Ptex)
   5-Methylthio-5-deoxy-D-ribulose 1-phosphate [cytosol] → 5-Methylthio-5-deoxy-D-ribulose 1-phosphate [extracellular space]

47. 1-deoxy-d-xyluose transport (DXYLUDtex)
   1-deoxy-D-xylulose [extracellular space] ⇌ 1-deoxy-D-xylulose [periplasm]
   Genes: AJJDEDNH_00943 or AJJDEDNH_02426 or AJJDEDNH_02783 or AJJDEDNH_03566

48. Iron (II) transport via ABC system (FE2abc)
   ATP [cytosol] + Fe2+ [extracellular space] + H2O [cytosol] → ADP [cytosol] + Fe2+ [cytosol] + H+ [cytosol] + Phosphate [cytosol]
   Genes: AJJDEDNH_02189 and AJJDEDNH_03912

49. Iron (III) transport via ABC system (FE3abc), EC 3.6.3.30
   ATP [cytosol] + Iron (Fe3+) [extracellular space] + H2O [cytosol] → ADP [cytosol] + Iron (Fe3+) [cytosol] + H+ [cytosol] + Phosphate [cytosol]
   Genes: AJJDEDNH_00843 or AJJDEDNH_00844 or AJJDEDNH_00845 or AJJDEDNH_01049 or (AJJDEDNH_00843 and AJJDEDNH_00844) or (AJJDEDNH_00843 and AJJDEDNH_00845) or (AJJDEDNH_00844 and AJJDEDNH_00845) or (AJJDEDNH_00843 and AJJDEDNH_00844 and AJJDEDNH_00845)

50. Ferric iron uptake, plasma membrane (FE3t)
   Iron (Fe3+) [extracellular space] ⇌ Iron (Fe3+) [cytosol]
   Genes: AJJDEDNH_00415 or (AJJDEDNH_00414 and AJJDEDNH_00415)

51. Iron  III  dicitrate transport via ABC system (FEDCabc)
   ATP [cytosol] + 2 Citrate [extracellular space] + Iron (Fe3+) [extracellular space] + H2O [cytosol] → ADP [cytosol] + 2 Citrate [cytosol] + Iron (Fe3+) [cytosol] + H+ [cytosol] + Phosphate [cytosol]
   Genes: AJJDEDNH_00845

52. D-fructose transport via PEP:Pyr PTS (FRUpts)
   D-Fructose [extracellular space] + Phosphoenolpyruvate [cytosol] → D-Fructose 1-phosphate [cytosol] + Pyruvate [cytosol]
   Genes: AJJDEDNH_02138 or AJJDEDNH_02558 or AJJDEDNH_04181 or AJJDEDNH_04232 or AJJDEDNH_04245 or AJJDEDNH_04246 or (AJJDEDNH_00301 and AJJDEDNH_00302) or (AJJDEDNH_01653 and AJJDEDNH_04181) or (AJJDEDNH_03139 and AJJDEDNH_04181) or (AJJDEDNH_04179 and AJJDEDNH_04180) or (AJJDEDNH_04181 and AJJDEDNH_04245) or (AJJDEDNH_01959 and AJJDEDNH_03139 and AJJDEDNH_04181) or (AJJDEDNH_02135 and AJJDEDNH_02136 and AJJDEDNH_02137) or (AJJDEDNH_01650 and AJJDEDNH_01651 and AJJDEDNH_01652 and AJJDEDNH_02138)

53. Galactitol transport via PEP:Pyr PTS (GALTpts)
   Galactitol [extracellular space] + Phosphoenolpyruvate [cytosol] → Galactitol 1-phosphate [cytosol] + Pyruvate [cytosol]
   Genes: AJJDEDNH_04181 or AJJDEDNH_04478 or AJJDEDNH_04479 or (AJJDEDNH_02558 and AJJDEDNH_04478) or (AJJDEDNH_04478 and AJJDEDNH_04479)

54. D-galacturonate transport via proton symport, reversible (GALURt2r)
   D-Galacturonate [extracellular space] + H+ [extracellular space] → D-Galacturonate [cytosol] + H+ [cytosol]
   Genes: AJJDEDNH_03251

55. D galactose transport in via proton symport (GALt2)
   D-Galactose [extracellular space] + H+ [extracellular space] → D-Galactose [cytosol] + H+ [cytosol]
   Genes: AJJDEDNH_00991 or AJJDEDNH_04228

56. D-glucosamine transport via PEP:Pyr PTS (GAMpts)
   D-Glucosamine [extracellular space] + Phosphoenolpyruvate [cytosol] → D-Glucosamine 6-phosphate [cytosol] + Pyruvate [cytosol]
   Genes: AJJDEDNH_02558 or (AJJDEDNH_03139 and AJJDEDNH_04181)

57. Gamma butyrobetaine transport in via ABC system (GBBTNabc)
   ATP [cytosol] + Gamma-butyrobetaine [extracellular space] + H2O [cytosol] → ADP [cytosol] + Gamma-butyrobetaine [cytosol] + H+ [cytosol] + Phosphate [cytosol]
   Genes: AJJDEDNH_02113

58. D gluconate transport via proton symport (GLCNt2ir)
   D Gluconate [extracellular space] + H+ [extracellular space] → D Gluconate [cytosol] + H+ [cytosol]
   Genes: AJJDEDNH_04487

59. D-gluconate transport via proton symport, reversible (GLCNt2r)
   D-Gluconate [extracellular space] + H+ [extracellular space] → D-Gluconate [cytosol] + H+ [cytosol]
   Genes: AJJDEDNH_01896 or AJJDEDNH_04487

60. D-glucuronate transport via proton symport, reversible (GLCURt2r)
   D-Glucuronate [extracellular space] + H+ [extracellular space] → D-Glucuronate [cytosol] + H+ [cytosol]
   Genes: AJJDEDNH_03251

61. D-glucose transport via ABC system (GLCabc), EC 3.6.3.17
   ATP [cytosol] + D-Glucose [extracellular space] + H2O [cytosol] → ADP [cytosol] + D-Glucose [cytosol] + H+ [cytosol] + Phosphate [cytosol]
   Genes: AJJDEDNH_02826 or (AJJDEDNH_02825 and AJJDEDNH_02826)

62. D-glucose transport via PEP:Pyr PTS (GLCpts)
   D-Glucose [extracellular space] + Phosphoenolpyruvate [cytosol] → D-Glucose 6-phosphate [cytosol] + Pyruvate [cytosol]
   Genes: AJJDEDNH_02558 or AJJDEDNH_04181 or (AJJDEDNH_01653 and AJJDEDNH_04181) or (AJJDEDNH_02558 and AJJDEDNH_03924) or (AJJDEDNH_03139 and AJJDEDNH_04181)

63. L-glutamine transport via ABC system (GLNabc), EC 3.6.3.21
   ATP [cytosol] + L-Glutamine [extracellular space] + H2O [cytosol] → ADP [cytosol] + L-Glutamine [cytosol] + H+ [cytosol] + Phosphate [cytosol]
   Genes: AJJDEDNH_00831 or AJJDEDNH_02704 or (AJJDEDNH_00831 and AJJDEDNH_00832)

64. L-glutamate transport via ABC system (GLUabc), EC 3.6.3.21
   ATP [cytosol] + L-Glutamate [extracellular space] + H2O [cytosol] → ADP [cytosol] + L-Glutamate [cytosol] + H+ [cytosol] + Phosphate [cytosol]
   Genes: AJJDEDNH_02704

65. L glutamate transport via proton symport  reversible (GLUt2r)
   L-Glutamate [extracellular space] + H+ [extracellular space] → L-Glutamate [cytosol] + H+ [cytosol]
   Genes: AJJDEDNH_01549

66. Na+/glutamate symport (GLUt4)
   L-Glutamate [extracellular space] + Sodium [extracellular space] → L-Glutamate [cytosol] + Sodium [cytosol]
   Genes: AJJDEDNH_00667 or AJJDEDNH_01549 or AJJDEDNH_03648

67. Glycerol 3 phosphate transport in via proton symport (GLY3Pt2)
   Glycerol 3-phosphate [extracellular space] + H+ [extracellular space] → Glycerol 3-phosphate [cytosol] + H+ [cytosol]
   Genes: AJJDEDNH_01912

68. Glycine betaine transport via ABC system (GLYBabc)
   ATP [cytosol] + Glycine betaine [extracellular space] + H2O [cytosol] → ADP [cytosol] + Glycine betaine [cytosol] + H+ [cytosol] + Phosphate [cytosol]
   Genes: AJJDEDNH_01201 or AJJDEDNH_02113

69. Sn-Glycerol 3-phosphate transport via ABC system (GLYC3Pabc), EC 3.6.3.20
   ATP [cytosol] + Glycerol 3-phosphate [extracellular space] + H2O [cytosol] → ADP [cytosol] + Glycerol 3-phosphate [cytosol] + H+ [cytosol] + Phosphate [cytosol]
   Genes: AJJDEDNH_02826

70. Glycerol-3-phosphate : phosphate antiporter (GLYC3Pt6)
   Glycerol 3-phosphate [extracellular space] + Phosphate [cytosol] → Glycerol 3-phosphate [cytosol] + Phosphate [extracellular space]
   Genes: AJJDEDNH_01912

71. Gly-Cys ABC transporters (GLYCYSabc)
   ATP [cytosol] + Gly-Cys [extracellular space] + H2O [cytosol] → ADP [cytosol] + Gly-Cys [cytosol] + Phosphate [cytosol]
   Genes: AJJDEDNH_03911

72. Dipeptide transport via ABC system gly-gln (GLYGLNtr)
   ATP [cytosol] + Gly-Gln [extracellular space] + H2O [cytosol] → ADP [cytosol] + Gly-Gln [cytosol] + H+ [cytosol] + Phosphate [cytosol]
   Genes: AJJDEDNH_03911

73. Tripeptide transport (GLYGLYGLNtr)
   ATP [cytosol] + Glycine-glycine-glutamine tripeptide [extracellular space] + H2O [cytosol] → ADP [cytosol] + Glycine-glycine-glutamine tripeptide [cytosol] + H+ [cytosol] + Phosphate [cytosol]
   Genes: AJJDEDNH_03911

74. Gly-Leu ABC transporters (GLYLEUtr)
   ATP [cytosol] + Gly-Leu [extracellular space] + H2O [cytosol] → ADP [cytosol] + Gly-Leu [cytosol] + Phosphate [cytosol]
   Genes: AJJDEDNH_03911

75. Dipeptide transport via ABC system gly-met (GLYMETtr)
   ATP [cytosol] + Gly-Met [extracellular space] + H2O [cytosol] → ADP [cytosol] + Gly-Met [cytosol] + H+ [cytosol] + Phosphate [cytosol]
   Genes: AJJDEDNH_03911

76. Gly-Phe ABC transporters (GLYPHEtr)
   ATP [cytosol] + Gly-Phe [extracellular space] + H2O [cytosol] → ADP [cytosol] + Gly-Phe [cytosol] + Phosphate [cytosol]
   Genes: AJJDEDNH_03911

77. Gly-Try ABC transporters (GLYTYRabc)
   ATP [cytosol] + Gly-Tyr [extracellular space] + H2O [cytosol] → ADP [cytosol] + Gly-Tyr [cytosol] + Phosphate [cytosol]
   Genes: AJJDEDNH_03911

78. Glycine transport via ABC system (GLYabcpp)
   ATP [cytosol] + Glycine [periplasm] + H2O [cytosol] → ADP [cytosol] + Glycine [cytosol] + H+ [cytosol] + Phosphate [cytosol]
   Genes: AJJDEDNH_03197 and AJJDEDNH_03198 and AJJDEDNH_03199 and AJJDEDNH_03200

79. Glutathione transport (GTHRDt2_1)
   ATP [cytosol] + Reduced glutathione [extracellular space] + H2O [cytosol] → ADP [cytosol] + Reduced glutathione [cytosol] + H+ [cytosol] + Phosphate [cytosol]
   Genes: AJJDEDNH_01763 or AJJDEDNH_02704

80. L-gulonate transport (GULNLtex)
   L-gulonate [extracellular space] ⇌ L-gulonate [periplasm]
   Genes: AJJDEDNH_00943 or AJJDEDNH_02426 or AJJDEDNH_02783 or AJJDEDNH_03566

81. H2s transport (diffusion) (H2St1)
   Hydrogen sulfide [cytosol] ⇌ Hydrogen sulfide [extracellular space]
   Genes: none (spontaneous)

82. Hexadecanoate transport via proton symport (HDCAt2pp)
   H+ [periplasm] + Hexadecanoate (n-C16:0) [periplasm] → H+ [cytosol] + Hexadecanoate (n-C16:0) [cytosol]
   Genes: AJJDEDNH_02539

83. Mercury transport (HGt)
   Mercury charged 2 [extracellular space] ⇌ Mercury charged 2 [cytosol]

84. THIA Transport (HIAt)
   3-[(3aS,4S,5R,7aS)-5-hydroxy-7a-methyl-1-oxo-octahydro-1H-indene-4-carboxylate [extracellular space] ⇌ 3-[(3aS,4S,5R,7aS)-5-hydroxy-7a-methyl-1-oxo-octahydro-1H-indene-4-carboxylate [cytosol]

85. L-histidine transport via ABC system (HISabc), EC 3.6.3.21
   ATP [cytosol] + H2O [cytosol] + L-Histidine [extracellular space] → ADP [cytosol] + H+ [cytosol] + L-Histidine [cytosol] + Phosphate [cytosol]
   Genes: AJJDEDNH_02704

86. Hydroquinone transport inout via proton symport (HQNt6)
   H+ [extracellular space] + Hydroquinone [extracellular space] ⇌ H+ [cytosol] + Hydroquinone [cytosol]

87. Indoleacetaldehyde transport  extracellular (ID3ACALDt)
   Indole 3 acetaldehyde [cytosol] ⇌ Indole 3 acetaldehyde [extracellular space]

88. L-isoleucine transport via ABC system (ILEabc)
   ATP [cytosol] + H2O [cytosol] + L-Isoleucine [extracellular space] → ADP [cytosol] + H+ [cytosol] + L-Isoleucine [cytosol] + Phosphate [cytosol]
   Genes: AJJDEDNH_02704

89. L isoleucine reversible transport via proton symport (ILEt2r)
   H+ [extracellular space] + L-Isoleucine [extracellular space] → H+ [cytosol] + L-Isoleucine [cytosol]
   Genes: AJJDEDNH_00858 or AJJDEDNH_04243

90. Myo-Inositol transport (transport mechanism unknown - evidence from biolog data) (INOST_Et)
   Myo-Inositol [extracellular space] ⇌ Myo-Inositol [cytosol]

91. Inositol transport in via ABC transport (INSTabc)
   ATP [cytosol] + H2O [cytosol] + Myo-Inositol [extracellular space] → ADP [cytosol] + H+ [cytosol] + Myo-Inositol [cytosol] + Phosphate [cytosol]
   Genes: AJJDEDNH_01049

92. Inositol transport in via proton symport (INSTt2)
   H+ [extracellular space] + Myo-Inositol [extracellular space] → H+ [cytosol] + Myo-Inositol [cytosol]
   Genes: AJJDEDNH_01671 or AJJDEDNH_03660

93. Potassium transport via uniport (facilitated diffusion) (Kt1)
   Potassium [extracellular space] ⇌ Potassium [cytosol]
   Genes: AJJDEDNH_02884

94. Lactose transport via ABC system (import) (LCTSabc)
   ATP [cytosol] + H2O [cytosol] + Lactose [extracellular space] → ADP [cytosol] + H+ [cytosol] + Lactose [cytosol] + Phosphate [cytosol]
   Genes: AJJDEDNH_02826

95. L-leucine transport via ABC system (LEUabc)
   ATP [cytosol] + H2O [cytosol] + L-Leucine [extracellular space] → ADP [cytosol] + H+ [cytosol] + L-Leucine [cytosol] + Phosphate [cytosol]
   Genes: AJJDEDNH_02704

96. L-leucine transport in via sodium symport (LEUt4rpp)
   L-Leucine [periplasm] + Sodium [periplasm] ⇌ L-Leucine [cytosol] + Sodium [cytosol]
   Genes: AJJDEDNH_01083

97. L leucine reversible transport via proton symport (LEUt2r)
   H+ [extracellular space] + L-Leucine [extracellular space] → H+ [cytosol] + L-Leucine [cytosol]
   Genes: AJJDEDNH_00858 or AJJDEDNH_04243

98. Tripeptide transport (LYSGLUGLYtr)
   ATP [cytosol] + H2O [cytosol] + Lysine-glutamine-glycine tripeptide [extracellular space] → ADP [cytosol] + H+ [cytosol] + Lysine-glutamine-glycine tripeptide [cytosol] + Phosphate [cytosol]
   Genes: AJJDEDNH_03911

99. MALTHPabc
   ATP [cytosol] + H2O [cytosol] + Maltoheptaose [extracellular space] → ADP [cytosol] + H+ [cytosol] + Maltoheptaose [cytosol] + Phosphate [cytosol]
   Genes: AJJDEDNH_02825 and AJJDEDNH_02826

100. Maltohexaose transport via ABC system (MALTHXabc)
   ATP [cytosol] + H2O [cytosol] + Maltohexaose [extracellular space] → ADP [cytosol] + H+ [cytosol] + Maltohexaose [cytosol] + Phosphate [cytosol]
   Genes: AJJDEDNH_02819 and AJJDEDNH_02825

101. Maltotriose transport via ABC system (MALTTRabc), EC 3.6.3
   ATP [cytosol] + H2O [cytosol] + Maltotriose [extracellular space] → ADP [cytosol] + H+ [cytosol] + Maltotriose [cytosol] + Phosphate [cytosol]
   Genes: AJJDEDNH_02819 and AJJDEDNH_02825

102. Maltose transport via ABC system (MALTabc), EC 3.6.3.19
   ATP [cytosol] + H2O [cytosol] + Maltose [extracellular space] → ADP [cytosol] + H+ [cytosol] + Maltose [cytosol] + Phosphate [cytosol]
   Genes: AJJDEDNH_02819 or AJJDEDNH_02825 or AJJDEDNH_02826 or (AJJDEDNH_02825 and AJJDEDNH_02826)

103. Maltose transport via PEP:Pyr PTS (MALTpts)
   Maltose [extracellular space] + Phosphoenolpyruvate [cytosol] → Maltose 6'-phosphate [cytosol] + Pyruvate [cytosol]
   Genes: (AJJDEDNH_02558 and AJJDEDNH_03924) or (AJJDEDNH_03139 and AJJDEDNH_04181)

104. Namalate symporter (MALt4)
   L-Malate [extracellular space] + Sodium [extracellular space] → L-Malate [cytosol] + Sodium [cytosol]
   Genes: AJJDEDNH_04507

105. MAN1P transport inout via proton symport (MAN1Pt6)
   H+ [extracellular space] + D-Mannose 1-phosphate [extracellular space] ⇌ H+ [cytosol] + D-Mannose 1-phosphate [cytosol]

106. D-mannose transport via PEP:Pyr PTS (MANpts)
   D-Mannose [extracellular space] + Phosphoenolpyruvate [cytosol] → D-Mannose 6-phosphate [cytosol] + Pyruvate [cytosol]
   Genes: AJJDEDNH_02138 or AJJDEDNH_02558 or AJJDEDNH_04181 or (AJJDEDNH_01653 and AJJDEDNH_04181) or (AJJDEDNH_01957 and AJJDEDNH_01958 and AJJDEDNH_04231) or (AJJDEDNH_02135 and AJJDEDNH_02136 and AJJDEDNH_02137) or (AJJDEDNH_03139 and AJJDEDNH_04181 and AJJDEDNH_04246) or (AJJDEDNH_01650 and AJJDEDNH_01651 and AJJDEDNH_01652 and AJJDEDNH_02138)

107. D-methionine transport via ABC system (METDabc)
   ATP [cytosol] + H2O [cytosol] + D-Methionine [extracellular space] → ADP [cytosol] + H+ [cytosol] + D-Methionine [cytosol] + Phosphate [cytosol]
   Genes: AJJDEDNH_00816 or (AJJDEDNH_01209 and AJJDEDNH_02130) or (AJJDEDNH_01211 and AJJDEDNH_02130) or (AJJDEDNH_00814 and AJJDEDNH_00815 and AJJDEDNH_00816)

108. L-Methionine S-oxide transport via ABC system (METSOX1abc)
   ATP [cytosol] + H2O [cytosol] + L-Methionine Sulfoxide [extracellular space] → ADP [cytosol] + H+ [cytosol] + L-Methionine Sulfoxide [cytosol] + Phosphate [cytosol]
   Genes: AJJDEDNH_00816

109. L-Methionine R-oxide transport via ABC system (METSOX2abc)
   ATP [cytosol] + H2O [cytosol] + L-methionine-R-sulfoxide [extracellular space] → ADP [cytosol] + H+ [cytosol] + L-methionine-R-sulfoxide [cytosol] + Phosphate [cytosol]
   Genes: AJJDEDNH_00816

110. L methionine R oxide transport via ABC system (METSRabc)
   ATP [cytosol] + H2O [cytosol] + L methionine R oxide [extracellular space] → ADP [cytosol] + H+ [cytosol] + L methionine R oxide [cytosol] + Phosphate [cytosol]
   Genes: AJJDEDNH_00814 and AJJDEDNH_00815 and AJJDEDNH_00816

111. L methionine S oxide transport via ABC system (METSabc)
   ATP [cytosol] + H2O [cytosol] + L Methionine S oxide [extracellular space] → ADP [cytosol] + H+ [cytosol] + L Methionine S oxide [cytosol] + Phosphate [cytosol]
   Genes: AJJDEDNH_00814 and AJJDEDNH_00815 and AJJDEDNH_00816

112. L-methionine transport via ABC system (METabc)
   ATP [cytosol] + H2O [cytosol] + L-Methionine [extracellular space] → ADP [cytosol] + H+ [cytosol] + L-Methionine [cytosol] + Phosphate [cytosol]
   Genes: AJJDEDNH_01211 or AJJDEDNH_02130 or AJJDEDNH_02704 or (AJJDEDNH_00816 and AJJDEDNH_02130) or (AJJDEDNH_01211 and AJJDEDNH_02130) or (AJJDEDNH_00814 and AJJDEDNH_00815 and AJJDEDNH_00816) or (AJJDEDNH_00816 and AJJDEDNH_01211 and AJJDEDNH_02130)

113. Na+/fumarate symporter (MFUMt8)
   Fumarate [extracellular space] + Sodium [extracellular space] → Fumarate [cytosol] + Sodium [cytosol]
   Genes: AJJDEDNH_04507

114. Magnesium transport in/out via permease (no H+) (MGt5)
   Magnesium [cytosol] ⇌ Magnesium [extracellular space]
   Genes: AJJDEDNH_02110

115. D-Mannitol 1-phosphate transport (transport mechanism unknown - evidence from biolog data) (MNL1P_Et)
   D-Mannitol 1-phosphate [extracellular space] ⇌ D-Mannitol 1-phosphate [cytosol]

116. Mannitol transport via PEP:Pyr PTS (MNLpts)
   D-Mannitol [extracellular space] + Phosphoenolpyruvate [cytosol] → D-Mannitol 1-phosphate [cytosol] + Pyruvate [cytosol]
   Genes: AJJDEDNH_02100 or AJJDEDNH_04181 or (AJJDEDNH_01956 and AJJDEDNH_02099 and AJJDEDNH_02558) or (AJJDEDNH_02100 and AJJDEDNH_03139 and AJJDEDNH_04181)

117. Manganese transport via ABC system (MNabc), EC 3.6.3.35
   ATP [cytosol] + H2O [cytosol] + Manganese [extracellular space] → ADP [cytosol] + H+ [cytosol] + Manganese [cytosol] + Phosphate [cytosol]
   Genes: AJJDEDNH_00115 or AJJDEDNH_04377

118. T06232b (MOBDabc_rev), EC 3.6.3.29
   ATP [cytosol] + H2O [cytosol] + Molybdate [cytosol] → ADP [cytosol] + H+ [cytosol] + Molybdate [extracellular space] + Phosphate [cytosol]

119. NADH: quinone oxidoreductas, NQR-type (NADHNQR)
   4 H+ [cytosol] + Sodium [cytosol] + NADH [cytosol] + Ubiquinone-8 [cytosol] → 3 H+ [periplasm] + Sodium [periplasm] + NAD+ [cytosol] + Ubiquinol-8 [cytosol]
   Genes: AJJDEDNH_04657

120. Nickel transport via ABC system (NIabc), EC 3.6.3.24
   ATP [cytosol] + H2O [cytosol] + Nickel [extracellular space] → ADP [cytosol] + H+ [cytosol] + Nickel [cytosol] + Phosphate [cytosol]
   Genes: AJJDEDNH_01210

121. Octadecanoate transport via proton symport (OCDCAt2pp)
   H+ [periplasm] + Octadecanoate (n-C18:0) [periplasm] → H+ [cytosol] + Octadecanoate (n-C18:0) [cytosol]
   Genes: AJJDEDNH_02540

122. Octadecenoate transport via proton symport (OCDCEAt2pp)
   H+ [periplasm] + Octadecenoate (n-C18:1) [periplasm] → H+ [cytosol] + Octadecenoate (n-C18:1) [cytosol]
   Genes: AJJDEDNH_02540

123. Oxalate transport in via proton symport (OXAt)
   H+ [extracellular space] + Oxalate [extracellular space] → H+ [cytosol] + Oxalate [cytosol]

124. PIMEtr
   Pimelate [extracellular space] → Pimelate [cytosol]

125. Phosphate transport in/out via three Na+ symporter (PIt7)
   3 Sodium [extracellular space] + Phosphate [extracellular space] → 3 Sodium [cytosol] + Phosphate [cytosol]
   Genes: AJJDEDNH_01441

126. Propanoyl phosphate transport (transport mechanism unknown - evidence from biolog data) (PPAP_Et)
   Propanoyl phosphate [extracellular space] ⇌ Propanoyl phosphate [cytosol]

127. L-proline transport via ABC system (PROabc)
   ATP [cytosol] + H2O [cytosol] + L-Proline [extracellular space] → ADP [cytosol] + H+ [cytosol] + Phosphate [cytosol] + L-Proline [cytosol]
   Genes: AJJDEDNH_02113 or AJJDEDNH_02704

128. Putrescine transport via ABC system (PTRCabc), EC 3.6.3.31
   ATP [cytosol] + H2O [cytosol] + Putrescine [extracellular space] → ADP [cytosol] + H+ [cytosol] + Phosphate [cytosol] + Putrescine [cytosol]
   Genes: AJJDEDNH_00644 or AJJDEDNH_01049 or AJJDEDNH_01201 or (AJJDEDNH_00645 and AJJDEDNH_01201)

129. Agmatine/putrescine antiporter (periplasm) (AGMPTRCtpp)
   Agmatine [periplasm] + Putrescine [cytosol] ⇌ Agmatine [cytosol] + Putrescine [periplasm]
   Genes: AJJDEDNH_01262

130. Raffinose transport in via proton symport (RAFFINt2)
   H+ [extracellular space] + Raffinose [extracellular space] → H+ [cytosol] + Raffinose [cytosol]

131. Nicotinamide riboside transport into periplasm (RNAMtex)
   N Ribosylnicotinamide [extracellular space] → N Ribosylnicotinamide [periplasm]

132. Nicotinamide riboside transport (RNAMtpp)
   N Ribosylnicotinamide [periplasm] → N Ribosylnicotinamide [cytosol]
   Genes: AJJDEDNH_00102

133. Salicin transport via PEP:Pyr PTS (SALCpts)
   Phosphoenolpyruvate [cytosol] + Salicin [extracellular space] → Pyruvate [cytosol] + Salicin 6-phosphate [cytosol]
   Genes: AJJDEDNH_02558 or AJJDEDNH_04181 or (AJJDEDNH_03139 and AJJDEDNH_04181)

134. Tripeptide transport (SERGLUGLNtr)
   ATP [cytosol] + H2O [cytosol] + Serine-glutamine-glycine tripeptide [extracellular space] → ADP [cytosol] + H+ [cytosol] + Phosphate [cytosol] + Serine-glutamine-glycine tripeptide [cytosol]
   Genes: AJJDEDNH_03911

135. SKMt2
   H+ [extracellular space] + Shikimate [extracellular space] → H+ [cytosol] + Shikimate [cytosol]
   Genes: AJJDEDNH_02080

136. Siderophore Mediated Iron Acquisition: Staphyloferrin A transport via ABC (SMIA1abc)
   ATP [cytosol] + H2O [cytosol] + Iron bound extracellular staphyloferrin B [extracellular space] → ADP [cytosol] + Fe2+ [cytosol] + H+ [cytosol] + Phosphate [cytosol] + Staphyloferrin B [cytosol]

137. STFRNBt
   Staphyloferrin B [cytosol] → Staphyloferrin B [extracellular space]
   Genes: AJJDEDNH_00442

138. Sulfate transport in via proton symport (SO4t2)
   H+ [extracellular space] + Sulfate [extracellular space] → H+ [cytosol] + Sulfate [cytosol]
   Genes: AJJDEDNH_02420

139. Spermidine transport via ABC system (SPMDabc), EC 3.6.3.31
   ATP [cytosol] + H2O [cytosol] + Spermidine [extracellular space] → ADP [cytosol] + H+ [cytosol] + Phosphate [cytosol] + Spermidine [cytosol]
   Genes: AJJDEDNH_01049 or AJJDEDNH_01201 or (AJJDEDNH_00645 and AJJDEDNH_01201)

140. Sucrose transport via PEP:Pyr PTS (SUCpts)
   Phosphoenolpyruvate [cytosol] + Sucrose [extracellular space] → Pyruvate [cytosol] + Sucrose 6-phosphate [cytosol]
   Genes: AJJDEDNH_02558 or AJJDEDNH_04181 or (AJJDEDNH_03139 and AJJDEDNH_04181) or (AJJDEDNH_03971 and AJJDEDNH_04181) or (AJJDEDNH_03139 and AJJDEDNH_03971 and AJJDEDNH_04181)

141. Sulfate transport via ABC system (SULabc), EC 3.6.3.25
   ATP [cytosol] + H2O [cytosol] + Sulfate [extracellular space] → ADP [cytosol] + H+ [cytosol] + Phosphate [cytosol] + Sulfate [cytosol]
   Genes: AJJDEDNH_00846 or AJJDEDNH_01049 or (AJJDEDNH_01049 and AJJDEDNH_01050) or (AJJDEDNH_01050 and AJJDEDNH_01614)

142. Sulfur diffusion (St)
   Sulfur [extracellular space] ⇌ Sulfur [cytosol]
   Genes: none (spontaneous)

143. D-tartrate transport (transport mechanism unknown - evidence from biolog data) (TARTR_D_Et)
   D-tartrate [extracellular space] ⇌ D-tartrate [cytosol]

144. L-tartrate transport (transport mechanism unknown - evidence from biolog data) (TARTR_L_Et)
   L-tartrate [extracellular space] ⇌ L-tartrate [cytosol]

145. Tartrate/succinate antiporter (TARTRt7)
   Succinate [cytosol] + L-tartrate [extracellular space] ⇌ Succinate [extracellular space] + L-tartrate [cytosol]

146. Na+/succinate symporter (HMR_9610)
   Sodium [extracellular space] + Succinate [extracellular space] → Sodium [cytosol] + Succinate [cytosol]
   Genes: AJJDEDNH_04507

147. Tricarballylate transport into periplasm (TCBt2ex)
   Tricarballylate [extracellular space] → Tricarballylate [periplasm]

148. Tricarballylate transport in via proton symport (TCBt2pp)
   H+ [periplasm] + Tricarballylate [periplasm] → H+ [cytosol] + Tricarballylate [cytosol]
   Genes: AJJDEDNH_00020

149. Thymidine transport in via proton symport (THMDt2)
   H+ [extracellular space] + Thymidine [extracellular space] → H+ [cytosol] + Thymidine [cytosol]
   Genes: AJJDEDNH_00762

150. Trehalose  transport via ABC system (TREabc)
   ATP [cytosol] + H2O [cytosol] + Trehalose [extracellular space] → ADP [cytosol] + H+ [cytosol] + Phosphate [cytosol] + Trehalose [cytosol]
   Genes: AJJDEDNH_02825 and AJJDEDNH_02826

151. Trehalose transport via PEP:Pyr PTS (TREpts), EC 2.7.1.69
   Phosphoenolpyruvate [cytosol] + Trehalose [extracellular space] → Pyruvate [cytosol] + Alpha,alpha'-Trehalose 6-phosphate [cytosol]
   Genes: AJJDEDNH_02558 or AJJDEDNH_02568 or AJJDEDNH_04181 or (AJJDEDNH_03139 and AJJDEDNH_04181)

152. Thiosulfate permease (TSULP)
   H+ [extracellular space] + Thiosulfate [extracellular space] → H+ [cytosol] + Thiosulfate [cytosol]
   Genes: AJJDEDNH_03592

153. Thiosulfate transport via ABC system (TSULabc), EC 3.6.3.25
   ATP [cytosol] + H2O [cytosol] + Thiosulfate [extracellular space] → ADP [cytosol] + H+ [cytosol] + Phosphate [cytosol] + Thiosulfate [cytosol]
   Genes: AJJDEDNH_00846 or (AJJDEDNH_01050 and AJJDEDNH_01614)

154. Tetradecanoate transport via proton symport (TTDCAt2pp)
   H+ [periplasm] + Tetradecanoate (n-C14:0) [periplasm] → H+ [cytosol] + Tetradecanoate (n-C14:0) [cytosol]
   Genes: AJJDEDNH_02541

155. Trithionate transport (TTONtex)
   Trithionate [extracellular space] → Trithionate [periplasm]

156. L-valine transport via ABC system (VALabc)
   ATP [cytosol] + H2O [cytosol] + L-Valine [extracellular space] → ADP [cytosol] + H+ [cytosol] + Phosphate [cytosol] + L-Valine [cytosol]
   Genes: AJJDEDNH_02704

157. L valine reversible transport via proton symport (VALt2r)
   H+ [extracellular space] + L-Valine [extracellular space] → H+ [cytosol] + L-Valine [cytosol]
   Genes: AJJDEDNH_00858 or AJJDEDNH_04243

158. D-xylose transport via ABC system (XYLabc)
   ATP [cytosol] + H2O [cytosol] + D-Xylose [extracellular space] → ADP [cytosol] + H+ [cytosol] + Phosphate [cytosol] + D-Xylose [cytosol]
   Genes: AJJDEDNH_02840 or (AJJDEDNH_03467 and AJJDEDNH_03468 and AJJDEDNH_03943)

159. D-xylose transport in via proton symport (XYLt2)
   H+ [extracellular space] + D-Xylose [extracellular space] → H+ [cytosol] + D-Xylose [cytosol]
   Genes: AJJDEDNH_00991

160. Zinc transport via ABC system (ZNabc), EC 3.6.3.5
   ATP [cytosol] + H2O [cytosol] + Zinc [extracellular space] → ADP [cytosol] + H+ [cytosol] + Phosphate [cytosol] + Zinc [cytosol]
   Genes: AJJDEDNH_00115 or AJJDEDNH_00346 or (AJJDEDNH_00346 and AJJDEDNH_00586)

161. Acetoin transport via ABC system (ACTNabc)
   R Acetoin [extracellular space] + ATP [cytosol] + H2O [cytosol] → R Acetoin [cytosol] + ADP [cytosol] + H+ [cytosol] + Phosphate [cytosol]
   Genes: AJJDEDNH_00524

162. Acetoin efflux  via ABC system (ACTNabc1)
   R Acetoin [cytosol] + ATP [cytosol] + H2O [cytosol] → R Acetoin [extracellular space] + ADP [cytosol] + H+ [cytosol] + Phosphate [cytosol]
   Genes: AJJDEDNH_00524

163. D-ribose transport via ABC system (RIBabc), EC 3.6.3.17
   ATP [cytosol] + H2O [cytosol] + D-Ribose [extracellular space] → ADP [cytosol] + H+ [cytosol] + Phosphate [cytosol] + D-Ribose [cytosol]
   Genes: AJJDEDNH_02826 or AJJDEDNH_03943 or (AJJDEDNH_01281 and AJJDEDNH_01282) or (AJJDEDNH_02825 and AJJDEDNH_02826) or (AJJDEDNH_03468 and AJJDEDNH_03469) or (AJJDEDNH_03467 and AJJDEDNH_03943 and AJJDEDNH_04335) or (AJJDEDNH_03468 and AJJDEDNH_03943 and AJJDEDNH_04336) or (AJJDEDNH_00990 and AJJDEDNH_03468 and AJJDEDNH_03469 and AJJDEDNH_04336)

164. D ribose transport out via ABC system (RIBabc1)
   ATP [cytosol] + H2O [cytosol] + D-Ribose [cytosol] → ADP [cytosol] + H+ [cytosol] + Phosphate [cytosol] + D-Ribose [extracellular space]
   Genes: AJJDEDNH_00990 and AJJDEDNH_03468 and AJJDEDNH_03469 and AJJDEDNH_04336